Path2Models BMID000000141139: Linoleic acid metabolism
Organism: Stenotrophomonas maltophilia (strain R551-3)
2 reactions and 4 genes.
The model assigns no subsystems; reactions are grouped by the KEGG pathway of their KEGG reaction, so a group may be only a fragment of its pathway. Arrows are two-way because the pipeline did not curate directions.

1. Linoleoyl-CoA,hydrogen-donor:oxygen oxidoreductase (MNXR60361_i), EC 1.14.19.-, 1.14.19.3
   2 H2O + gamma-linolenate + an oxidized electron acceptor <-> AH2 + linoleate + dioxygen  (intracellular)
   Genes: Smal_2285 or MetaCyc_GH1H_42_MONOMER or MetaCyc_GH1H_2339_MONOMER

2. Phosphatidylcholine 2-acylhydrolase (MNXR48787_i), EC 3.1.1.4
   linoleate + 1-acylglycerophosphocholine <-> a 1,2-diacyl-sn-glycero-3-phosphocholine + H2O  (intracellular)
   Genes: Smal_2651